1080_or_mb1_mdr_rdr_dp_mb2_lib_bz_fix (JorgeAEP/JorgeEspejel_MasterThesis): Mannan Metabolism
Organism: an organism or community that the file does not name
7 reactions and 1 gene.
The model file names no subsystems; reactions are grouped by the subsystem or pathway that their identifiers have in BiGG, VMH, KEGG or MetaCyc, so a group may be only a fragment of its pathway.

- Galactomannan(n=4 repeat units mannose, alpha-1,4 man) + 3 H2O -> D-Galactose + 3 D-Mannose in the cytosol. Hydrolysis of galactomannan, encoded by NOCFIE_00516. MetaNetX MNXR99988.
- Galactomannan(n=6 repeat units mannose, alpha-1,4 man) + 5 H2O -> 2 D-Galactose + 4 D-Mannose in the cytosol. Hydrolysis of galactomannan, encoded by NOCFIE_00516. MetaNetX MNXR99990.
- Glucomannan (n=4 repeat units, glc beta-1,4 man) + 3 H2O -> D-Glucose + 3 D-Mannose in the cytosol. Hydrolysis of glucomannan, encoded by NOCFIE_00516. MetaNetX MNXR100181.
- Glucomannan (n=6 repeat units, glc beta-1,4 man) + 5 H2O -> 2 D-Glucose + 4 D-Mannose in the cytosol. Hydrolysis of glucomannan, encoded by NOCFIE_00516. MetaNetX MNXR100183.
- H2O + Mannotetraose -> D-Mannose + Mannotriose (beta-1,4) in the cytosol. Mannase, encoded by NOCFIE_00516. MetaNetX MNXR101388.
- H2O + Mannotriose (beta-1,4) -> D-Mannose + Mannobiose (beta-1,4) in the cytosol. Mannase, encoded by NOCFIE_00516. MetaNetX MNXR101387.
- H2O + Mannobiose (beta-1,4) -> 2 D-Mannose in the cytosol. Mannase, encoded by NOCFIE_00516. MetaNetX MNXR101386.